One subsystem of BU (cumbof/muODE), a genome-scale metabolic model of an organism or community that the file does not name: 4 reactions and 2 genes.

- D-Arabinose <-> D-Ribulose in the cytosol. D-arabinose aldose-ketose-isomerase (EC 5.3.1.3), encoded by CP102263_1_966.
- ATP + D-Ribulose -> H+ + ADP + D-Ribulose5-phosphate in the cytosol. ATP:D-ribulose 5-phosphotransferase (EC 2.7.1.16), encoded by CP102263_1_969.
- L-Fucose <-> L-Fuculose in the cytosol. L-fucose aldose-ketose-isomerase (EC 5.3.1.25), encoded by CP102263_1_966.
- D-Arabinose <-> alpha-D-Ribulose in the cytosol. D-arabinose aldose-ketose-isomerase (EC 5.3.1.3), encoded by CP102263_1_966.

Subsystem: D-arabinose degradation II